Fatty Acid Metabolism in Pseudomonas putida KT2440
Subsystem of P.put_malonate (SBGlab/introduccion_a_FLYCOP), a genome-scale metabolic model of Pseudomonas putida KT2440. It holds 140 reactions and 13 genes.
The model file names no subsystems; reactions are grouped by the subsystem or pathway that their identifiers have in BiGG, VMH, KEGG or MetaCyc, so a group may be only a fragment of its pathway.

- 3 hydroxy 11Z octadecenyl CoA <=> H2O + Trans cis octadeca 2 11 dienoyl CoA in the cytosol. 3 hydroxyacyl CoA dehydratase  3 hydroxy  11Z  octadecenyl CoA, encoded by PP_2136 or PP_2217.
- FAD + Vaccenyl coenzyme A <=> FADH2 + Trans cis octadeca 2 11 dienoyl CoA in the cytosol. Acyl CoA dehydrogenase  vaccenyl CoA, encoded by PP_1893.
- S 3 hydroxy 9Z hexadecenyl CoA <=> H2O + (E)-hexadec-2-enoyl-CoA in the cytosol. 3 hydroxyacyl CoA dehydratase  3 hydroxy  9Z  hexadecenyl CoA, encoded by PP_2136 or PP_2217.
- FAD + Hexadecenoyl-CoA (n-C16:1CoA) <=> FADH2 + (E)-hexadec-2-enoyl-CoA in the cytosol. Acyl CoA dehydrogenase  cis hexadec 9 enoyl CoA, encoded by PP_1893.
- S 3 hydroxy 7Z tetradecenyl CoA <=> H2O + Trans cis tetradeca 2 7 dienoyl CoA in the cytosol. 3 hydroxyacyl CoA dehydratase  3 hydroxy  7Z  tetradecenyl CoA, encoded by PP_2136 or PP_2217.
- FAD + Tetradecenoyl-CoA (n-C14:1CoA) <=> FADH2 + Trans cis tetradeca 2 7 dienoyl CoA in the cytosol. Acyl CoA dehydrogenase  cis tetradec 7 enoyl CoA, encoded by PP_1893.
- S 3 hydroxy 5Z dodedecenyl CoA <=> Trans cis dodedeca 2 5 dienoyl CoA + H2O in the cytosol. 3 hydroxyacyl CoA dehydratase  3 hydroxy  5Z  dodedecenyl CoA, encoded by PP_2136 or PP_2217.
- Cis dodedec 5 enoyl CoA + FAD <=> Trans cis dodedeca 2 5 dienoyl CoA + FADH2 in the cytosol. Acyl CoA dehydrogenase  cis dodedec 5 enoyl CoA  C121d5, encoded by PP_1893.
- S 3 hydroxy 9Z octadecenyl CoA <=> H2O + Trans cis octadeca 2 9 dienoyl CoA in the cytosol. 3 hydroxyacyl CoA dehydratase  3 hydroxy  9Z  octadecenyl CoA, encoded by PP_2136 or PP_2217.
- FAD + Octadecenoyl-CoA (n-C18:1CoA) <=> FADH2 + Trans cis octadeca 2 9 dienoyl CoA in the cytosol. Acyl CoA dehydrogenase  acyl CoA dehydrogenase  oleicyl CoA   C181d9, encoded by PP_1893.
- S 3 hydroxy 7Z hexadecenyl CoA <=> H2O + Trans cis hexadeca 2 7 dienoyl CoA in the cytosol. 3 hydroxyacyl CoA dehydratase  3 hydroxy  7Z  hexadecenyl CoA, encoded by PP_2136 or PP_2217.
- FAD + Cis hexadec 7 enoyl CoA <=> FADH2 + Trans cis hexadeca 2 7 dienoyl CoA in the cytosol. Acyl CoA dehydrogenase  cis hexadec 7 enoyl CoA, encoded by PP_1893.
- 3-hydroxy-(5Z)-dodecenoyl-CoA <=> H2O + Trans cis tetradeca 2 5 dienoyl CoA in the cytosol. 3 hydroxyacyl CoA dehydratase  3 hydroxy  5Z  tetradecenyl CoA, encoded by PP_2136 or PP_2217.
- FAD + Cis tetradec 5 enoyl CoATetradecenoyl CoA n C141d5CoA <=> FADH2 + Trans cis tetradeca 2 5 dienoyl CoA in the cytosol. Acyl CoA dehydrogenase  cis tetradec 5 enoyl CoA, encoded by PP_1893.
- S 3 hydroxy 6Z octadecenyl CoA <=> H2O + Trans cis octadeca 2 6 dienoyl CoA in the cytosol. 3 hydroxyacyl CoA dehydratase  3 hydroxy  6Z  octadecenyl CoA, encoded by PP_2136 or PP_2217.
- FAD + Petroselenic coenzyme A <=> FADH2 + Trans cis octadeca 2 6 dienoyl CoA in the cytosol. Acyl CoA dehydrogenase  petroselenyl CoA, encoded by PP_1893.
- S 3 hydroxy 4Z hexadecenyl CoA <=> H2O + Trans cis hexadeca 2 4 dienoyl CoA in the cytosol. 3 hydroxyacyl CoA dehydratase  3 hydroxy  4Z  hexadecenyl CoA, encoded by PP_2136 or PP_2217.
- FAD + Cis hexadec 4 enoyl CoA <=> FADH2 + Trans cis hexadeca 2 4 dienoyl CoA in the cytosol. Acyl CoA dehydrogenase  cis hexadec 4 enoyl CoA, encoded by PP_1893.
- S 3 hydroxy 9Z 12Z octadecedienyl CoA <=> Trans cis cis octadeca 2 9 12 trienoyl CoA + H2O in the cytosol. 3 hydroxyacyl CoA dehydratase  3 hydroxy  9Z 12Z  octadec dienyl CoA, encoded by PP_2136 or PP_2217.
- FAD + Linoleic coenzyme A <=> FADH2 + Trans cis cis octadeca 2 9 12 trienoyl CoA in the cytosol. Acyl CoA dehydrogenase  linoleic coenzyme A, encoded by PP_1893.
- 3-hydroxy-(7Z,10Z)-hexadecadienoyl-CoA <=> H2O + Trans cis cis hexadeca 2 7 10 trienoyl CoA in the cytosol. 3 hydroxyacyl CoA dehydratase  3 hydroxy  7Z 10Z  hexadec dienyl CoA, encoded by PP_2136 or PP_2217.
- FAD + Cis cis hexadec 7 10 dienoyl CoA <=> FADH2 + Trans cis cis hexadeca 2 7 10 trienoyl CoA in the cytosol. Acyl CoA dehydrogenase  cis cis hexadec 7 10 dienoyl CoA, encoded by PP_1893.
- S 3 hydroxy 5Z 8Z tetradecedienyl CoA <=> H2O + Trans cis cis tetradec 2 5 8 trienoyl CoA in the cytosol. 3 hydroxyacyl CoA dehydratase  3 hydroxy  5Z 8Z  tetradec dienyl CoA, encoded by PP_2136 or PP_2217.
- FAD + Cis cis tetradec 5 8 dienoyl CoA <=> FADH2 + Trans cis cis tetradec 2 5 8 trienoyl CoA in the cytosol. Acyl CoA dehydrogenase  cis cis tetradec 5 8 dienoyl CoA, encoded by PP_1893.
- S 3 hydroxy 6Z dodedecenyl CoA <=> Trans cis dodedec 2 6 dienoyl CoA + H2O in the cytosol. 3 hydroxyacyl CoA dehydratase  3 hydroxy  6Z  dodedecenyl CoA, encoded by PP_2136 or PP_2217.
- 3 Hydroxy 4Z decenoyl CoA <=> 2 trans 4 cis decadienoyl CoA + H2O in the cytosol. 3 hydroxyacyl CoA dehydratase  3 hydroxy  4Z  decenyl CoA, encoded by PP_2136 or PP_2217.
- 2 trans 4 cis decadienoyl CoA + H+ + NADPH => Trans-Dec-2-enoyl-CoA + NADP+ in the cytosol. 2 4 dienoyl CoA reductase, encoded by PP_2008.
- 4 cis decenoyl CoA + FAD <=> 2 trans 4 cis decadienoyl CoA + FADH2 in the cytosol. Acyl CoA dehydrogenase  4 cis decenoyl CoA, encoded by PP_1893.
- ATP + CoA + Decanoate (n-C10:0) => AMP + Decanoyl-CoA (n-C10:0CoA) + Diphosphate in the cytosol. Butyrate Coenzyme A Ligase, encoded by PP_4549 or PP_4550.
- ATP + CoA + Dodecanoate (n-C12:0) => AMP + Dodecanoyl-CoA (n-C12:0CoA) + Diphosphate in the cytosol. Long-Chain-Fatty-Acid Coenzyme A Ligase, encoded by PP_4549 or PP_4550.
- ATP + CoA + Tetradecenoate (n-C14:1) => AMP + Diphosphate + Tetradecenoyl-CoA (n-C14:1CoA) in the cytosol. Fatty acid  CoA ligase  tetradecenoate (EC 6.2.1.3), encoded by PP_4549 or PP_4550.
- ATP [cytosol] + CoA [cytosol] + H+ [periplasm] + Vaccenic acid [periplasm] => AMP [cytosol] + H+ [cytosol] + Diphosphate [cytosol] + Vaccenyl coenzyme A [cytosol]. Fatty acid CoA ligase  octadecenoate transport via vectoral Co A coupling, encoded by PP_4549 or PP_4550 or PP_2213.
- H2O + Vaccenyl coenzyme A => CoA + H+ + Vaccenic acid in the cytosol. Palmitoyl Coenzyme A Hydrolase, encoded by PP_4762.
- ATP [cytosol] + CoA [cytosol] + H+ [periplasm] + Petroselaidic acid [periplasm] => AMP [cytosol] + H+ [cytosol] + Diphosphate [cytosol] + Petroselenic coenzyme A [cytosol]. Fatty acid CoA ligase  petroselenic acid transport via vectoral Co A coupling, encoded by PP_4549 or PP_4550 or PP_2213.
- ATP [cytosol] + CoA [cytosol] + H+ [periplasm] + Linoleic acid (all cis C18:2) n-6 [periplasm] => AMP [cytosol] + H+ [cytosol] + Linoleic coenzyme A [cytosol] + Diphosphate [cytosol]. Fatty acid CoA ligase  linoleic acid transport via vectoral Co A coupling, encoded by PP_4549 or PP_4550 or PP_2213.
- H2O + Linoleic coenzyme A => CoA + H+ + Linoleic acid (all cis C18:2) n-6 in the cytosol. Linoleoyl-CoA hydrolase (18:2(9Z,12Z)) (EC 3.1.2, 3.1.2.2), encoded by PP_4762.
- ATP + CoA + Hexanoate (n-C6:0) => AMP + Hexanoyl-CoA (n-C6:0CoA) + Diphosphate in the cytosol. Fatty acid  CoA ligase  hexanoate, encoded by PP_4549 or PP_4550.
- ATP [cytosol] + CoA [cytosol] + H+ [periplasm] + Heptanoate [periplasm] => AMP [cytosol] + H+ [cytosol] + Heptanoyl-COA [cytosol] + Diphosphate [cytosol]. Fatty acid  CoA ligase  heptanoate transport via vectoral Co A coupling, encoded by PP_2213 or PP_4549 or PP_4550.
- H2O + Heptanoyl-COA => CoA + H+ + Heptanoate in the cytosol. Fatty acid CoA thioesterase  heptanoate, encoded by PP_4762.
- FAD + Heptanoyl-COA <=> FADH2 + Hep 2 enoyl CoA in the cytosol. Acyl CoA dehydrogenase  heptanoyl CoA, encoded by PP_1893.
- H2O + Hep 2 enoyl CoA <=> 3 Hydroxyheptanoyl CoA in the cytosol. 3 hydroxyacyl CoA dehydratase  3 hydroxyheptanoyl CoA, encoded by PP_2136 or PP_2217.
- 3 Hydroxyheptanoyl CoA + NAD+ => 3 oxoheptanoyl CoA + H+ + NADH in the cytosol. 3 hydroxyacyl CoA dehydrogenase   3 oxoheptaryl CoA, encoded by PP_2136 or PP_2214.
- 3 oxoheptanoyl CoA + CoA => Acetyl-CoA + Pentanoyl-CoA in the cytosol. Acetyl CoA C acyltransferase  3 oxoheptaryl CoA, encoded by PP_2137 or PP_2215.
- H2O + Pentanoyl-CoA => CoA + H+ + Pentanoate in the cytosol. Fatty acid CoA thioesterase  pentanoate, encoded by PP_4762.
- ATP + CoA + Pentanoate => AMP + Diphosphate + Pentanoyl-CoA in the cytosol. Fatty acid  CoA ligase  pentanoate, encoded by PP_4549 or PP_4550.
- ATP [cytosol] + CoA [cytosol] + H+ [periplasm] + Nonanoate [periplasm] => AMP [cytosol] + H+ [cytosol] + Nonanoyl CoA [cytosol] + Diphosphate [cytosol]. Fatty acid  CoA ligase  nonanoic acid transport via vectoral Co A coupling, encoded by PP_2213 or PP_4549 or PP_4550.
- H2O + Nonanoyl CoA => CoA + H+ + Nonanoate in the cytosol. Fatty acid CoA thioesterase  nonanoate, encoded by PP_4762.
- ATP + CoA + Nonanoate => AMP + Nonanoyl CoA + Diphosphate in the cytosol. Fatty acid  CoA ligase  nonanoic acid, encoded by PP_4549 or PP_4550.
- FAD + Nonanoyl CoA <=> FADH2 + Nona 2 enoyl CoA in the cytosol. Acyl CoA dehydrogenase  nonanoyl CoA, encoded by PP_1893.
- H2O + Nona 2 enoyl CoA <=> 3 Hydroxynonanoyl CoA in the cytosol. 3 hydroxyacyl CoA dehydratase  3 hydroxynonanoyl CoA, encoded by PP_2217 or PP_2136.
- 3 Hydroxynonanoyl CoA + NAD+ => 3 Oxononanoyl CoA + H+ + NADH in the cytosol. 3 hydroxyacyl CoA dehydrogenase  3 oxononaryl CoA, encoded by PP_2136 or PP_2214.
- 3 Oxononanoyl CoA + CoA => Acetyl-CoA + Heptanoyl-COA in the cytosol. Acetyl CoA C acyltransferase  3 oxononaryl CoA, encoded by PP_2137 or PP_2215.
- ATP [cytosol] + CoA [cytosol] + H+ [periplasm] + 10 Phenyldecanoic acid [periplasm] => AMP [cytosol] + H+ [cytosol] + Phenyl Decanoyl CoA Phe C100CoA [cytosol] + Diphosphate [cytosol]. Fatty acid  CoA ligase  Phenyl decanoate transport via vectoral Co A coupling, encoded by PP_4549 or PP_4550 or PP_2213.
- FAD + Phenyl Decanoyl CoA Phe C100CoA <=> FADH2 + Phenyl deca 2 enoyl CoA in the cytosol. Acyl CoA dehydrogenase  Phenyldecanoyl CoA, encoded by PP_1893 or PP_0368.
- H2O + Phenyl deca 2 enoyl CoA <=> 3 Hydroxyphenyldecanoyl CoA in the cytosol. 3 hydroxyacyl CoA dehydratase  3 hydroxyphenyldecanoyl CoA, encoded by PP_2136 or PP_2217.
- 3 Hydroxyphenyldecanoyl CoA + NAD+ => 3 Oxophenyldecanoyl CoA + H+ + NADH in the cytosol. 3 hydroxyacyl CoA dehydrogenase  3 oxophenydecanoyl CoA, encoded by PP_2136.
- 3 Oxophenyldecanoyl CoA + CoA => Acetyl-CoA + Phenyl Octanoyl CoA Phe C80CoA in the cytosol. Acetyl CoA C acyltransferase  3 oxophenyldecanoyl CoA, encoded by PP_2137.
- FAD + Phenyl Octanoyl CoA Phe C80CoA <=> FADH2 + Phenyl octa 2 enoyl CoA in the cytosol. Acyl CoA dehydrogenase  Phenyloctanoyl CoA, encoded by PP_1893 or PP_0368.
- H2O + Phenyl octa 2 enoyl CoA <=> 3 Hydroxyphenyloctanoyl CoA in the cytosol. 3 hydroxyacyl CoA dehydratase  3 hydroxyphenyloctanoyl CoA, encoded by PP_2217 or PP_2136.
- 3 Hydroxyphenyloctanoyl CoA + NAD+ => 3 Oxophenyloctanoyl CoA + H+ + NADH in the cytosol. 3 hydroxyacyl CoA dehydrogenase  3 oxophenyoctanoyl CoA, encoded by PP_2136.
- 3 Oxophenyloctanoyl CoA + CoA => Acetyl-CoA + Phenyl Hexanoyl CoA Phe C160CoA in the cytosol. Acetyl CoA C acyltransferase  3 oxophenyloctanoyl CoA, encoded by PP_2137.
- FAD + Phenyl Hexanoyl CoA Phe C160CoA <=> FADH2 + Phenyl hexa 2 enoyl CoA in the cytosol. Acyl CoA dehydrogenase  Phenylhexanoyl CoA, encoded by PP_1893 or PP_0368.
- H2O + Phenyl hexa 2 enoyl CoA <=> 3 Hydroxyphenylhexanoyl CoA in the cytosol. 3 hydroxyacyl CoA dehydratase  3 hydroxyphenylhexanoyl CoA, encoded by PP_2217 or PP_2136.
- 3 Hydroxyphenylhexanoyl CoA + NAD+ => 3 Oxophenylhexanoyl CoA + H+ + NADH in the cytosol. 3 hydroxyacyl CoA dehydrogenase  3 oxophenyhexanoyl CoA, encoded by PP_2136.
- 3 Oxophenylhexanoyl CoA + CoA => Acetyl-CoA + 4 Phenyl butyryl CoA Phe C4CoA in the cytosol. Acetyl CoA C acyltransferase  3 oxophenylhexanoyl CoA, encoded by PP_2137.
- FAD + 4 Phenyl butyryl CoA Phe C4CoA <=> FADH2 + 4 Phenyl but 2 enoyl CoA in the cytosol. Acyl CoA dehydrogenase  Phenylbutyryl CoA, encoded by PP_1893 or PP_0368.
- H2O + 4 Phenyl but 2 enoyl CoA <=> 3 Hydroxyphenylbutanoyl CoA in the cytosol. 3 hydroxyacyl CoA dehydratase  3 hydroxyphenylbutyryl CoA, encoded by PP_2217 or PP_2136.
- 3 Hydroxyphenylbutanoyl CoA + NAD+ => 3 Oxophenylbutanoyl CoA + H+ + NADH in the cytosol. 3 hydroxyacyl CoA dehydrogenase  3 oxophenybutyryl CoA, encoded by PP_2136.
- 3 Oxophenylbutanoyl CoA + CoA => Acetyl-CoA + Phenylacetyl-CoA in the cytosol. Acetyl CoA C acyltransferase  3 oxophenylbutyryl CoA, encoded by PP_2137.
- ATP [cytosol] + CoA [cytosol] + H+ [periplasm] + 5 phenylvaleric acid [periplasm] => AMP [cytosol] + H+ [cytosol] + Diphosphate [cytosol] + Phenyl Pentanoyl CoA Phe C50CoA [cytosol]. Fatty acid  CoA ligase  Phenyl pentanoate transport via vectoral Co A coupling, encoded by PP_4549 or PP_4550 or PP_2213.
- FAD + Phenyl Pentanoyl CoA Phe C50CoA <=> FADH2 + Phenyl pent 2 enoyl CoA in the cytosol. Acyl CoA dehydrogenase  Phenylpentanoyl CoA, encoded by PP_1893 or PP_0368.
- H2O + Phenyl pent 2 enoyl CoA <=> 3 Hydroxyphenylpentanoyl CoA in the cytosol. 3 hydroxyacyl CoA dehydratase  3 hydroxyphenylpentanoyl CoA, encoded by PP_2136 or PP_2217.
- 3 Hydroxyphenylpentanoyl CoA + NAD+ => 3 Oxophenylpentanoyl CoA + H+ + NADH in the cytosol. 3 hydroxyacyl CoA dehydrogenase  3 oxophenypentanoyl CoA, encoded by PP_2136.
- 3 Oxophenylpentanoyl CoA + CoA => Acetyl-CoA + 3 Phenyl propionyl CoA Phe C30 CoA in the cytosol. Acetyl CoA C acyltransferase  3 oxophenylpentaoyl CoA, encoded by PP_2137.
- FAD + 3 Phenyl propionyl CoA Phe C30 CoA <=> Cinnamoyl CoA + FADH2 in the cytosol. Acyl CoA dehydrogenase  Phenylpropionyl CoA, encoded by PP_1893 or PP_0368.
- Cinnamoyl CoA + H2O => Trans-Cinnamate + CoA + H+ in the cytosol. Cinnamoyl CoA Hydrolase, no gene assigned.
- ATP [cytosol] + CoA [cytosol] + H+ [periplasm] + 6 Phenylhexanoic acid [periplasm] => AMP [cytosol] + H+ [cytosol] + Phenyl Hexanoyl CoA Phe C160CoA [cytosol] + Diphosphate [cytosol]. Fatty acid  CoA ligase  Phenyl hexanoate transport via vectoral Co A coupling, encoded by PP_4549 or PP_4550 or PP_2213.
- ATP [cytosol] + CoA [cytosol] + H+ [periplasm] + 7 Phenylheptanoic acid [periplasm] => AMP [cytosol] + H+ [cytosol] + Phenyl Heptanoyl CoA Phe C70CoA [cytosol] + Diphosphate [cytosol]. Fatty acid  CoA ligase  Phenyl heptanoate transport via vectoral Co A coupling, encoded by PP_4549 or PP_4550 or PP_2213.
- FAD + Phenyl Heptanoyl CoA Phe C70CoA <=> FADH2 + Phenyl hepta 2 enoyl CoA in the cytosol. Acyl CoA dehydrogenase  Phenylheptanoyl CoA, encoded by PP_1893 or PP_0368.
- H2O + Phenyl hepta 2 enoyl CoA <=> 3 Hydroxyphenylheptanoyl CoA in the cytosol. 3 hydroxyacyl CoA dehydratase  3 hydroxyphenylheptanoyl CoA, encoded by PP_2136 or PP_2217.
- 3 Hydroxyphenylheptanoyl CoA + NAD+ => 3 Oxophenylheptanoyl CoA + H+ + NADH in the cytosol. 3 hydroxyacyl CoA dehydrogenase  3 oxophenyheptanoyl CoA, encoded by PP_2136.
- 3 Oxophenylheptanoyl CoA + CoA => Acetyl-CoA + Phenyl Pentanoyl CoA Phe C50CoA in the cytosol. Acetyl CoA C acyltransferase  3 oxophenylheptanoyl CoA, encoded by PP_2137.
- ATP [cytosol] + CoA [cytosol] + H+ [periplasm] + 8 Phenyloctanoic acid [periplasm] => AMP [cytosol] + H+ [cytosol] + Phenyl Octanoyl CoA Phe C80CoA [cytosol] + Diphosphate [cytosol]. Fatty acid  CoA ligase  Phenyl octanoate transport via vectoral Co A coupling, encoded by PP_4549 or PP_4550 or PP_2213.
- ATP [cytosol] + CoA [cytosol] + H+ [periplasm] + 9 Phenylnonanoic acid [periplasm] => AMP [cytosol] + H+ [cytosol] + Phenyl nonanoyl CoA Phe C90CoA [cytosol] + Diphosphate [cytosol]. Fatty acid  CoA ligase  Phenyl nonanoate transport via vectoral Co A coupling, encoded by PP_4549 or PP_4550 or PP_2213.
- FAD + Phenyl nonanoyl CoA Phe C90CoA <=> FADH2 + Phenyl nona 2 enoyl CoA in the cytosol. Acyl CoA dehydrogenase  Phenylnonanoyl CoA, encoded by PP_1893 or PP_0368.
- H2O + Phenyl nona 2 enoyl CoA <=> 3 Hydroxyphenylnonanoyl CoA in the cytosol. 3 hydroxyacyl CoA dehydratase  3 hydroxyphenylnonanoyl CoA, encoded by PP_2217 or PP_2136.
- 3 Hydroxyphenylnonanoyl CoA + NAD+ => 3 Oxophenylnonanoyl CoA + H+ + NADH in the cytosol. 3 hydroxyacyl CoA dehydrogenase  3 oxophenynonanoyl CoA, encoded by PP_2136.
- 3 Oxophenylnonanoyl CoA + CoA => Acetyl-CoA + Phenyl Heptanoyl CoA Phe C70CoA in the cytosol. Acetyl CoA C acyltransferase  3 oxophenylnonanoyl CoA, encoded by PP_2137.
- 6 acetylthiohexanoic acid [periplasm] + ATP [cytosol] + CoA [cytosol] + H+ [periplasm] => 6 Acetylthiohexanoyl CoA [cytosol] + AMP [cytosol] + H+ [cytosol] + Diphosphate [cytosol]. Fatty acid  CoA ligase  6 acetylthiohexanoate transport via vectoral Co A coupling, encoded by PP_4549 or PP_4550 or PP_2213.
- 6 Acetylthiohexanoyl CoA + FAD <=> 6 acetylthiohex 2 enoyl CoA + FADH2 in the cytosol. Acyl CoA dehydrogenase  6 acetylthiohexanoyl CoA, encoded by PP_1893.
- 6 acetylthiohex 2 enoyl CoA + H2O <=> 3 Hydroxy 6 acetylthiohexanoyl CoA in the cytosol. 3 hydroxyacyl CoA dehydratase  3 hydroxy 6 acetylthiohexanoyl CoA, encoded by PP_2217 or PP_2136.
- 3 Hydroxy 6 acetylthiohexanoyl CoA + NAD+ => 3 Oxo 6 acetylthiohexanoyl CoA + H+ + NADH in the cytosol. 3 hydroxyacyl CoA dehydrogenase  3 oxo 6acetylthiohexanoyl CoA, encoded by PP_2136 or PP_2214.
- 3 Oxo 6 acetylthiohexanoyl CoA + CoA => 4 Acetylthiobutanoyl CoA + Acetyl-CoA in the cytosol. Acetyl CoA C acyltransferase  3 oxo 6 acetylthiohexanoyl CoA, encoded by PP_2215 or PP_2137.
- 4 Acetylthiobutanoyl CoA + FAD <=> 4 acetylthiobut 2 enoyl CoA + FADH2 in the cytosol. Acyl CoA dehydrogenase  4 acetylthiobutanoyl CoA, encoded by PP_1893.
- 4 acetylthiobut 2 enoyl CoA + H2O <=> 3 Hydroxy 4 acetylthiobutanyl CoA in the cytosol. 3 hydroxyacyl CoA dehydratase  3 hydroxy 4 acetylthiobutanoyl CoA, encoded by PP_2136 or PP_2217.
- 3 hydroxy 11Z octadecenyl CoA + NAD+ => 3 oxo 11Z octadecenyl CoA + H+ + NADH in the cytosol. 3 hydroxyacyl CoA dehydrogenase  3 oxo  11Z  octadecenyl CoA, encoded by PP_2214 or PP_2136.
- 3 oxo 11Z octadecenyl CoA + CoA => Acetyl-CoA + Hexadecenoyl-CoA (n-C16:1CoA) in the cytosol. Acetyl CoA C acyltransferase  cis hexadec 9 enoyl CoA, encoded by PP_2137 or PP_2215.
- S 3 hydroxy 9Z hexadecenyl CoA + NAD+ => 3 oxo 9Z hexadecenyl CoA + H+ + NADH in the cytosol. 3 hydroxyacyl CoA dehydrogenase  3 oxo  9Z  hexadecenyl CoA, encoded by PP_2214 or PP_2136.
- 3 oxo 9Z hexadecenyl CoA + CoA => Acetyl-CoA + Tetradecenoyl-CoA (n-C14:1CoA) in the cytosol. Acetyl CoA C acyltransferase  cis tetradec 7 enoyl CoA, encoded by PP_2137 or PP_2215.
- S 3 hydroxy 7Z tetradecenyl CoA + NAD+ => 3 oxo 7Z tetradecenyl CoA + H+ + NADH in the cytosol. 3 hydroxyacyl CoA dehydrogenase  3 oxo  7Z  tetradecenyl CoA, encoded by PP_2214 or PP_2136.
- 3 oxo 7Z tetradecenyl CoA + CoA => Acetyl-CoA + Cis dodedec 5 enoyl CoA in the cytosol. Acetyl CoA C acyltransferase  cis dodedec 5 enoyl CoA  C121d5, encoded by PP_2137 or PP_2215.
- S 3 hydroxy 5Z dodedecenyl CoA + NAD+ => 3 oxo 5Z dodedecenyl CoA + H+ + NADH in the cytosol. 3 hydroxyacyl CoA dehydrogenase  3 oxo  5Z  dodedecenyl CoA, encoded by PP_2214 or PP_2136.
- 3 oxo 5Z dodedecenyl CoA + CoA => Acetyl-CoA + 1-decanoyl-CoA in the cytosol. Acetyl CoA C acyltransferase  cis dec 3 enoyl CoA  C101d3, encoded by PP_2215 or PP_2137.
- 1-decanoyl-CoA => Trans-Dec-2-enoyl-CoA in the cytosol. Decenyl coa cis trans isomerization  cis dec 3 enoyl CoA, encoded by PP_2136.
- S 3 hydroxy 9Z octadecenyl CoA + NAD+ => 3 oxo 9Z octadecenyl CoA + H+ + NADH in the cytosol. 3 hydroxyacyl CoA dehydrogenase  3 oxo  9Z  octadecenyl CoA, encoded by PP_2214 or PP_2136.
- 3 oxo 9Z octadecenyl CoA + CoA => Acetyl-CoA + Cis hexadec 7 enoyl CoA in the cytosol. Acetyl CoA C acyltransferase  cis hexadec 7 enoyl CoA, encoded by PP_2137 or PP_2215.
- S 3 hydroxy 7Z hexadecenyl CoA + NAD+ => 3 oxo 7Z hexadecenyl CoA + H+ + NADH in the cytosol. 3 hydroxyacyl CoA dehydrogenase  3 oxo  7Z  hexadecenyl CoA, encoded by PP_2214 or PP_2136.
- 3 oxo 7Z hexadecenyl CoA + CoA => Acetyl-CoA + Cis tetradec 5 enoyl CoATetradecenoyl CoA n C141d5CoA in the cytosol. Acetyl CoA C acyltransferase  cis tetradec 5 enoyl CoA, encoded by PP_2137 or PP_2215.
- 3-hydroxy-(5Z)-dodecenoyl-CoA + NAD+ => 3 oxo 5Z tetradecenyl CoA + H+ + NADH in the cytosol. 3 hydroxyacyl CoA dehydrogenase  3 oxo  5Z  tetradecenyl CoA, encoded by PP_2214 or PP_2136.
- 3 oxo 5Z tetradecenyl CoA + CoA => Acetyl-CoA + Cis dodedec 3 enoyl CoAdodedecenoyl CoA n C121d3CoA in the cytosol. Acetyl CoA C acyltransferase  cis dodedec 3 enoyl CoA  C121d3, encoded by PP_2137 or PP_2215.
- Cis dodedec 3 enoyl CoAdodedecenoyl CoA n C121d3CoA => Trans-Dodec-2-enoyl-CoA in the cytosol. Dodecenyl coa cis trans isomerization  cis dodec 3 enoyl CoA, encoded by PP_2136.
- S 3 hydroxy 6Z octadecenyl CoA + NAD+ => 3 oxo 6Z octadecenyl CoA + H+ + NADH in the cytosol. 3 hydroxyacyl CoA dehydrogenase  3 oxo  6Z  octadecenyl CoA, encoded by PP_2214 or PP_2136.
- 3 oxo 6Z octadecenyl CoA + CoA => Acetyl-CoA + Cis hexadec 4 enoyl CoA in the cytosol. Acetyl CoA C acyltransferase  cis hexadec 4 enoyl CoA, encoded by PP_2137 or PP_2215.
- S 3 hydroxy 4Z hexadecenyl CoA + NAD+ => 3 oxo 4Z hexadecenyl CoA + H+ + NADH in the cytosol. 3 hydroxyacyl CoA dehydrogenase  3 oxo  4Z  hexadecenyl CoA, encoded by PP_2214 or PP_2136.
- 3 oxo 4Z hexadecenyl CoA + CoA => Acetyl-CoA + Cis tetradec 2 enoyl CoATetradecenoyl CoA n C141 2Z CoA in the cytosol. Acetyl CoA C acyltransferase  cis tetradec 2 enoyl CoA, encoded by PP_2137 or PP_2215.
- Cis tetradec 2 enoyl CoATetradecenoyl CoA n C141 2Z CoA <=> Trans-Tetradec-2-enoyl-CoA in the cytosol. Cis trans enoyl CoA isomerase  cis tetradec 2 enoyl CoA, no gene assigned.
- S 3 hydroxy 9Z 12Z octadecedienyl CoA + NAD+ => 3 oxo 9Z 12Z octadec dienyl CoA + H+ + NADH in the cytosol. 3 hydroxyacyl CoA dehydrogenase  3 oxo  9Z 12Z  octadec dienyl CoA, encoded by PP_2214 or PP_2136.
- 3 oxo 9Z 12Z octadec dienyl CoA + CoA => Acetyl-CoA + Cis cis hexadec 7 10 dienoyl CoA in the cytosol. Acetyl CoA C acyltransferase  cis cis hexadec 7 10 dienoyl CoA, encoded by PP_2137 or PP_2215.
- 3-hydroxy-(7Z,10Z)-hexadecadienoyl-CoA + NAD+ => 3-oxo-(7Z,10Z)-hexadecadienoyl-CoA + H+ + NADH in the cytosol. 3 hydroxyacyl CoA dehydrogenase  3 oxo  7Z 10Z  hexadec dienyl CoA, encoded by PP_2214 or PP_2136.
- 3-oxo-(7Z,10Z)-hexadecadienoyl-CoA + CoA => Acetyl-CoA + Cis cis tetradec 5 8 dienoyl CoA in the cytosol. Acetyl CoA C acyltransferase  cis cis tetradec 5 8 dienoyl CoA, encoded by PP_2137 or PP_2215.
- S 3 hydroxy 5Z 8Z tetradecedienyl CoA + NAD+ => 3 oxo 5Z 8Z tetradec dienyl CoA + H+ + NADH in the cytosol. 3 hydroxyacyl CoA dehydrogenase  3 oxo  5Z 8Z  tetradec dienyl CoA, encoded by PP_2214 or PP_2136.
- 3 oxo 5Z 8Z tetradec dienyl CoA + CoA => Acetyl-CoA + Cis cis dodedec 3 6 dienoyl CoA in the cytosol. Acetyl CoA C acyltransferase  cis cis dodedec 3 6 dienoyl CoA, encoded by PP_2137 or PP_2215.
- Cis cis dodedec 3 6 dienoyl CoA => Trans cis dodedec 2 6 dienoyl CoA in the cytosol. Cis trans isomerization  cis trans isomerization  3Z 6Z dodec dienoyl CoA, encoded by PP_2136.
- S 3 hydroxy 6Z dodedecenyl CoA + NAD+ => 3 oxo 6Z dodedecenyl CoA + H+ + NADH in the cytosol. 3 hydroxyacyl CoA dehydrogenase  3 oxo  6Z  dodedecenyl CoA, encoded by PP_2214 or PP_2136.
- 3 oxo 6Z dodedecenyl CoA + CoA => Acetyl-CoA + 4 cis decenoyl CoA in the cytosol. Acetyl CoA C acyltransferase  4 cis decenoyl CoA, encoded by PP_2137 or PP_2215.
- 3 Hydroxy 4Z decenoyl CoA + NAD+ => 3 oxo 4Z decenoyl CoA + H+ + NADH in the cytosol. 3 hydroxyacyl CoA dehydrogenase  3 oxo  4Z  decenyl CoA, encoded by PP_2214 or PP_2136.
- H2O + Triacylglycerol hexadecanoate => 1,2-Diacyl-sn-glycerol (dihexadecanoyl, n-C16:0) + H+ + Hexadecanoate (n-C16:0) in the extracellular space. Triacylglycerol lipase  extracellular hexadecanoate, encoded by PP_4854.
- 1,2-Diacyl-sn-glycerol (dihexadecanoyl, n-C16:0) + H2O => 1 Acyl sn glycerol hexadecanoate + H+ + Hexadecanoate (n-C16:0) in the extracellular space. Diacyl sn glycerol lipase  extracellular hexadecanoate, encoded by PP_4854.
- 1 Acyl sn glycerol hexadecanoate + H2O => H+ + Glycerol + Hexadecanoate (n-C16:0) in the extracellular space. Acylglycerol lipase  extracellular hexadecanoate, encoded by PP_4854.
- H2O + Triacylglycerol octadecanoate => 1,2-Diacyl-sn-glycerol (dioctadecanoyl, n-C18:0) + H+ + Octadecanoate (n-C18:0) in the extracellular space. Triacylglycerol lipase  extracellular octadecanoate, encoded by PP_4854.
- 1,2-Diacyl-sn-glycerol (dioctadecanoyl, n-C18:0) + H2O => 1 Acyl sn glycerol octadecanoate + H+ + Octadecanoate (n-C18:0) in the extracellular space. Diacyl sn glycerol lipase  extracellular octadecanoate, encoded by PP_4854.
- 1 Acyl sn glycerol octadecanoate + H2O => H+ + Glycerol + Octadecanoate (n-C18:0) in the extracellular space. Acylglycerol lipase  extracellular octadecanoate, encoded by PP_4854.
- H2O + Triacylglycerol nC181d9 => 1 2 Diacyl sn glycerol nC181d9 + H+ + Octadecenoate (n-C18:1) in the extracellular space. Triacylglycerol lipase  extracellular nC181d9, encoded by PP_4854.
- 1 2 Diacyl sn glycerol nC181d9 + H2O => 1 Acyl sn glycerol nC181d9 + H+ + Octadecenoate (n-C18:1) in the extracellular space. Diacyl sn glycerol lipase  extracellular nC181d9, encoded by PP_4854.
- 1 Acyl sn glycerol nC181d9 + H2O => H+ + Glycerol + Octadecenoate (n-C18:1) in the extracellular space. Acylglycerol lipase  extracellular nC181d9, encoded by PP_4854.
- H2O + Triacylglycerol nC182d9d12 => 1 2 Diacyl sn glycerol nC182d9d12 + H+ + Linoleic acid (all cis C18:2) n-6 in the extracellular space. Triacylglycerol lipase  extracellular nC181d9d12, encoded by PP_4854.
- 1 2 Diacyl sn glycerol nC182d9d12 + H2O => 1 Acyl sn glycerol nC182d9d12 + H+ + Linoleic acid (all cis C18:2) n-6 in the extracellular space. Diacyl sn glycerol lipase  extracellular nC181d9d12, encoded by PP_4854.
- 1 Acyl sn glycerol nC182d9d12 + H2O => H+ + Glycerol + Linoleic acid (all cis C18:2) n-6 in the extracellular space. Acylglycerol lipase  extracellular nC181d9d12, encoded by PP_4854.
- 3-Hydroxypentoyl-CoA + NADP+ => H+ + NADPH + 3 Oxopentanoyl CoA in the cytosol. 3R 3 Hydroxypentanoyl CoA reductase, encoded by PP_2136.
- CoA + 3 Oxopentanoyl CoA => Acetyl-CoA + Propanoyl-CoA in the cytosol. 3 Oxopentanoyl CoA thiolase, encoded by PP_2137.